SR_BR_Cellulose (itsamit/BovineGut): Pantothenate and CoA biosynthesis
Organism: an organism or community that the file does not name
23 reactions and 15 genes.
The model file names no subsystems; reactions are grouped by the subsystem or pathway that their identifiers have in BiGG, VMH, KEGG or MetaCyc, so a group may be only a fragment of its pathway.

- 2,3-Dihydroxy-isovalerate => 3-Methyl-2-oxobutanoate + H2O in the c0sr. 2,3-Dihydroxy-3-methylbutanoate hydro-lyase (EC 4.2.1.9), encoded by fig|6666666.1104745.peg.2449.
- H2O + 3-Methyl-2-oxobutanoate + 5-10-Methylenetetrahydrofolate <=> Tetrahydrofolate + 2-Dehydropantoate in the c0sr. 5 10 Methylenetetrahydrofolate 3 methyl 2 oxobutanoate hydroxymethyltransferase (EC 2.1.2.11), encoded by fig|6666666.1104745.peg.1618 or fig|6666666.1104745.peg.1963.
- Pantoate + NADP <=> 2-Dehydropantoate + NADPH + H+ in the c0sr. Pantoate NADP plus 2 oxidoreductase (EC 1.1.1.169), encoded by fig|6666666.1104745.peg.1599 or fig|6666666.1104745.peg.1599.
- ATP + PAN <=> ADP + H+ + 4-phosphopantothenate in the c0sr. ATP:pantothenate 4'-phosphotransferase (EC 2.7.1.33), encoded by fig|6666666.1104745.peg.1162.
- CTP + L-Cysteine + 4-phosphopantothenate => (R)-4'-Phosphopantothenoyl-L-cysteine + PPi + CMP + 2 H+ in the c0sr. 4 Phosphopantothenate L cysteine ligase (EC 6.3.2.5), encoded by fig|6666666.1104745.peg.630.
- H+ + (R)-4'-Phosphopantothenoyl-L-cysteine => CO2 + Phosphopantetheine in the c0sr. N-[(R)-4'-Phosphopantothenoyl]-L-cysteine carboxy-lyase (EC 4.1.1.36), encoded by (fig|6666666.1104745.peg.630) and (fig|6666666.1104745.peg.630).
- Phosphopantetheine + ATP <=> PPi + Dephospho-CoA in the c0sr. ATP:pantetheine-4'-phosphate adenylyltransferase (EC 2.7.7.3), encoded by fig|6666666.1104745.peg.1376.
- Dephospho-CoA + ATP => ADP + CoA + H+ in the c0sr. ATP:dephospho-CoA 3'-phosphotransferase (EC 2.7.1.24), encoded by fig|6666666.1104745.peg.914.
- ATP + L-Cysteine + 4-phosphopantothenate => PPi + AMP + 2 H+ + (R)-4'-Phosphopantothenoyl-L-cysteine in the c0sr. 4 Phosphopantothenate L cysteine ligase (EC 6.3.2.5, 6.3.2.51), encoded by fig|6666666.1104745.peg.630.
- apo-ACP + CoA => ACP + Adenosine 3-5-bisphosphate in the c0sr. CoA:apo-[acyl-carrier-protein] pantetheinephosphotransferase (EC 2.7.8.-, 2.7.8.7), encoded by unknown gene.
- PAN + ATP <=> ADP + H+ + 4-phosphopantothenate in the c0br. ATP:pantothenate 4'-phosphotransferase (EC 2.7.1.33), encoded by fig|6666666.1104739.peg.711.
- CTP + L-Cysteine + 4-phosphopantothenate => (R)-4'-Phosphopantothenoyl-L-cysteine + PPi + CMP + 2 H+ in the c0br. 4 Phosphopantothenate L cysteine ligase (EC 6.3.2.5), encoded by fig|6666666.1104739.peg.712.
- H+ + (R)-4'-Phosphopantothenoyl-L-cysteine => CO2 + Phosphopantetheine in the c0br. N-[(R)-4'-Phosphopantothenoyl]-L-cysteine carboxy-lyase (EC 4.1.1.36), encoded by (fig|6666666.1104739.peg.712) and (fig|6666666.1104739.peg.712).
- Phosphopantetheine + ATP <=> PPi + Dephospho-CoA in the c0br. ATP:pantetheine-4'-phosphate adenylyltransferase (EC 2.7.7.3), encoded by fig|6666666.1104739.peg.1566.
- Dephospho-CoA + ATP => ADP + CoA + H+ in the c0br. ATP:dephospho-CoA 3'-phosphotransferase (EC 2.7.1.24), encoded by fig|6666666.1104739.peg.143.
- H2O + ACP <=> 2 H+ + Phosphopantetheine + apo-ACP in the c0br. [Acyl-carrier-protein] 4'-pantetheine-phosphohydrolase (EC 3.1.4.14), no gene assigned.
- apo-ACP + CoA => Adenosine 3-5-bisphosphate + ACP in the c0br. CoA:apo-[acyl-carrier-protein] pantetheinephosphotransferase (EC 2.7.8.-, 2.7.8.7), encoded by unknown gene.
- ATP + L-Cysteine + 4-phosphopantothenate => PPi + AMP + 2 H+ + (R)-4'-Phosphopantothenoyl-L-cysteine in the c0br. 4 Phosphopantothenate L cysteine ligase (EC 6.3.2.5, 6.3.2.51), encoded by fig|6666666.1104739.peg.712.
- NADPH + H+ + ALCTT => 2,3-Dihydroxy-isovalerate + NADP in the c0br. 2,3-Dihydroxy-3-methylbutanoate:NADP+ oxidoreductase (isomerizing) (EC 1.1.1.86), encoded by unknown gene.
- 2,3-Dihydroxy-isovalerate => 3-Methyl-2-oxobutanoate + H2O in the c0br. 2,3-Dihydroxy-3-methylbutanoate hydro-lyase (EC 4.2.1.9), encoded by fig|6666666.1104739.peg.798.
- H2O + 3-Methyl-2-oxobutanoate + 5-10-Methylenetetrahydrofolate <=> Tetrahydrofolate + 2-Dehydropantoate in the c0br. 5 10 Methylenetetrahydrofolate 3 methyl 2 oxobutanoate hydroxymethyltransferase (EC 2.1.2.11), encoded by fig|6666666.1104739.peg.292.
- Pantoate + NADP <=> 2-Dehydropantoate + NADPH + H+ in the c0br. Pantoate NADP plus 2 oxidoreductase (EC 1.1.1.169), encoded by fig|6666666.1104739.peg.735 or fig|6666666.1104739.peg.735.
- H2O + PAN <=> beta-Alanine + Pantoate in the c0br. Pantothenate amidohydrolase (EC 3.5.1.22), no gene assigned.

Genes: fig|6666666.1104745.peg.630, fig|6666666.1104745.peg.2449, fig|6666666.1104745.peg.914, fig|6666666.1104745.peg.1376, fig|6666666.1104745.peg.1162, fig|6666666.1104745.peg.1599, fig|6666666.1104745.peg.1618, fig|6666666.1104745.peg.1963, fig|6666666.1104739.peg.712, fig|6666666.1104739.peg.798, fig|6666666.1104739.peg.143, fig|6666666.1104739.peg.1566, fig|6666666.1104739.peg.711, fig|6666666.1104739.peg.735, fig|6666666.1104739.peg.292